Pentose phosphate pathway in an organism or community that the file does not name
Subsystem of model_Formicicum_model (pg42876/Formicicum_project), a genome-scale metabolic model of an organism or community that the file does not name. It holds 7 reactions and 9 genes.

1. D-Glucose + Ubiquinone => D-Glucono-1,5-lactone + Ubiquinol (R06620__extr), EC 1.1.5.2
   Ubiquinone + D-Glucose -> D-Glucono-1,5-lactone + Ubiquinol  (extracellular)
   Genes: A994_06435

2. beta-D-Fructose 1,6-bisphosphate <=> Glycerone phosphate + D-Glyceraldehyde 3-phosphate (R01070__cytop), EC 4.1.2.13
   beta-D-Fructose 1,6-bisphosphate <-> D-Glyceraldehyde 3-phosphate + Glycerone phosphate  (cytoplasmic)
   Genes: A994_08496

3. ATP + D-Ribose 5-phosphate <=> AMP + 5-Phospho-alpha-D-ribose 1-diphosphate (R01049__cytop), EC 2.7.6.1
   D-Ribose 5-phosphate + ATP <-> AMP + 5-Phospho-alpha-D-ribose 1-diphosphate  (cytoplasmic)
   Genes: A994_09648

4. D-Ribose 5-phosphate <=> D-Ribulose 5-phosphate (R01056__cytop), EC 5.3.1.6
   D-Ribose 5-phosphate <-> D-Ribulose 5-phosphate  (cytoplasmic)
   Genes: A994_03148

5. D-Ribulose 5-phosphate + Formaldehyde <=> D-arabino-Hex-3-ulose 6-phosphate (R05338__cytop), EC 4.1.2.43
   D-Ribulose 5-phosphate + Formaldehyde <-> D-arabino-Hex-3-ulose 6-phosphate  (cytoplasmic)
   Genes: A994_10173 or A994_01785

6. D-arabino-Hex-3-ulose 6-phosphate <=> beta-D-Fructose 6-phosphate (R09780__cytop), EC 5.3.1.27
   D-arabino-Hex-3-ulose 6-phosphate <-> beta-D-Fructose 6-phosphate  (cytoplasmic)
   Genes: A994_08696 or A994_02305

7. beta-D-Fructose 1,6-bisphosphate + H2O <=> beta-D-Fructose 6-phosphate + Orthophosphate (R04780__cytop), EC 3.1.3.11
   H2O + beta-D-Fructose 1,6-bisphosphate <-> Orthophosphate + beta-D-Fructose 6-phosphate  (cytoplasmic)
   Genes: A994_05250 or A994_08496